# Metabolic pathways - Sinorhizobium numidicum (part 2 of 9)
KEGG pathway enu01100
Organism: Sinorhizobium numidicum (Prokaryotes > Bacteria > Alphaproteobacteria > Sinorhizobium)
Derived from the reference map by orthology, which does not show that the pathway is active here.

Cobalamin biosynthesis, aerobic, uroporphyrinogen III => precorrin 2 => cobyrinate a,c-diamide (module M00925, complete in this genome)
Step 6: Precorrin 5 <=> Precorrin 6X. Precorrin 6X + Acetate + S-Adenosyl-L-homocysteine <=> Precorrin 5 + S-Adenosyl-L-methionine + H2O (R05219, EC 2.1.1.152). Catalysed by precorrin-6A synthase: cobF (PYH37_005479).
Step 7: Precorrin 6X <=> Precorrin 6Y. Precorrin 6Y + NADP+ <=> Precorrin 6X + NADPH + H+ (R05150, EC 1.3.1.54). Catalysed by precorrin-6A/cobalt-precorrin-6A reductase: PYH37_005474.
Step 8: Precorrin 6Y <=> Precorrin 8X. 2 S-Adenosyl-L-methionine + Precorrin 6Y <=> 2 S-Adenosyl-L-homocysteine + Precorrin 8X + CO2 (R05149, EC 2.1.1.132). Catalysed by precorrin-6B C5,15-methyltransferase / cobalt-precorrin-6B C5,C15-methyltransferase: cbiE (PYH37_005473).
Step 9: Precorrin 8X <=> Hydrogenobyrinate (R05177, EC 5.4.99.61). Catalysed by precorrin-8X/cobalt-precorrin-8 methylmutase: PYH37_005477.
Step 10: Hydrogenobyrinate <=> Hydrogenobyrinate a,c diamide. Hydrogenobyrinate + 2 L-Glutamine + 2 ATP + 2 H2O <=> Hydrogenobyrinate a,c diamide + 2 Orthophosphate + 2 L-Glutamate + 2 ADP (R05224, EC 6.3.5.9). Catalysed by cobyrinic acid a,c-diamide synthase: PYH37_004338.
Step 11: Hydrogenobyrinate a,c diamide <=> Cob(II)yrinate a,c diamide. Hydrogenobyrinate a,c diamide + Cobalt ion + ATP + H2O <=> Cob(II)yrinate a,c diamide + Orthophosphate + ADP + H+ (R05227, EC 6.6.1.2). Catalysed by cobaltochelatase CobN: cobN (PYH37_004343); cobaltochelatase CobS: cobS (PYH37_005174); cobaltochelatase CobT: cobT (PYH37_005173).

Histidine biosynthesis, PRPP => histidine (module M00026, complete in this genome)
Step 1: 5-Phospho-alpha-D-ribose 1-diphosphate <=> 1-(5-Phospho-D-ribosyl)-ATP. 1-(5-Phospho-D-ribosyl)-ATP + Diphosphate <=> ATP + 5-Phospho-alpha-D-ribose 1-diphosphate (R01071, EC 2.4.2.17). Catalysed by ATP phosphoribosyltransferase: hisG (PYH37_003001); ATP phosphoribosyltransferase regulatory subunit: PYH37_003000.
Step 2: 1-(5-Phospho-D-ribosyl)-ATP <=> Phosphoribosyl-AMP. 1-(5-Phospho-D-ribosyl)-ATP + H2O <=> Phosphoribosyl-AMP + Diphosphate (R04035, EC 3.6.1.31). Catalysed by phosphoribosyl-ATP pyrophosphohydrolase: PYH37_002239.
Step 3: Phosphoribosyl-AMP <=> 5-(5-Phospho-D-ribosylaminoformimino)-1-(5-phosphoribosyl)-imidazole-4-carboxamide. Phosphoribosyl-AMP + H2O <=> 5-(5-Phospho-D-ribosylaminoformimino)-1-(5-phosphoribosyl)-imidazole-4-carboxamide (R04037, EC 3.5.4.19). Catalysed by phosphoribosyl-AMP cyclohydrolase: hisI (PYH37_003666).
Step 4: 5-(5-Phospho-D-ribosylaminoformimino)-1-(5-phosphoribosyl)-imidazole-4-carboxamide <=> N-(5'-Phospho-D-1'-ribulosylformimino)-5-amino-1-(5''-phospho-D-ribosyl)-4-imidazolecarboxamide (R04640, EC 5.3.1.16). Catalysed by phosphoribosylformimino-5-aminoimidazole carboxamide ribotide isomerase: hisA (PYH37_002241).
Step 5: N-(5'-Phospho-D-1'-ribulosylformimino)-5-amino-1-(5''-phospho-D-ribosyl)-4-imidazolecarboxamide <=> D-erythro-1-(Imidazol-4-yl)glycerol 3-phosphate. N-(5'-Phospho-D-1'-ribulosylformimino)-5-amino-1-(5''-phospho-D-ribosyl)-4-imidazolecarboxamide + L-Glutamine <=> D-erythro-1-(Imidazol-4-yl)glycerol 3-phosphate + 1-(5'-Phosphoribosyl)-5-amino-4-imidazolecarboxamide + L-Glutamate (R04558, EC 4.3.2.10). Catalysed by imidazole glycerol-phosphate synthase subunit HisF: hisF (PYH37_002240); imidazole glycerol-phosphate synthase subunit HisH: hisH (PYH37_002242).
Step 6: D-erythro-1-(Imidazol-4-yl)glycerol 3-phosphate <=> 3-(Imidazol-4-yl)-2-oxopropyl phosphate. D-erythro-1-(Imidazol-4-yl)glycerol 3-phosphate <=> 3-(Imidazol-4-yl)-2-oxopropyl phosphate + H2O (R03457, EC 4.2.1.19). Catalysed by imidazoleglycerol-phosphate dehydratase: hisB (PYH37_002244).
Step 7: 3-(Imidazol-4-yl)-2-oxopropyl phosphate <=> L-Histidinol phosphate. L-Histidinol phosphate + 2-Oxoglutarate <=> 3-(Imidazol-4-yl)-2-oxopropyl phosphate + L-Glutamate (R03243, EC 2.6.1.9). Catalysed by histidinol-phosphate aminotransferase: PYH37_003286, hisC (PYH37_005164), hisC (PYH37_005746), hisC (PYH37_006022).
Step 8: L-Histidinol phosphate <=> L-Histidinol. L-Histidinol phosphate + H2O <=> L-Histidinol + Orthophosphate (R03013, EC 3.1.3.15). Catalysed by histidinol-phosphatase: hisN (PYH37_005373).
Step 9: L-Histidinol <=> L-Histidinal. L-Histidinol + NAD+ <=> L-Histidinal + NADH + H+ (R03012, EC 1.1.1.23). Catalysed by histidinol dehydrogenase: hisD (PYH37_002807).
Step 10: L-Histidinal <=> L-Histidine. L-Histidinal + H2O + NAD+ <=> L-Histidine + NADH + H+ (R01163, EC 1.1.1.23). Catalysed by histidinol dehydrogenase: hisD.

Lysine biosynthesis, succinyl-DAP pathway, aspartate => lysine (module M00016, complete in this genome)
Step 1: L-Aspartate <=> 4-Phospho-L-aspartate. ATP + L-Aspartate <=> ADP + 4-Phospho-L-aspartate (R00480, EC 2.7.2.4). Catalysed by aspartate kinase: PYH37_005110.
Step 2: 4-Phospho-L-aspartate <=> L-Aspartate 4-semialdehyde. L-Aspartate 4-semialdehyde + Orthophosphate + NADP+ <=> 4-Phospho-L-aspartate + NADPH + H+ (R02291, EC 1.2.1.11). Catalysed by aspartate-semialdehyde dehydrogenase: PYH37_005785, PYH37_006264.
Step 3: L-Aspartate 4-semialdehyde <=> (2S,4S)-4-Hydroxy-2,3,4,5-tetrahydrodipicolinate. L-Aspartate 4-semialdehyde + Pyruvate <=> (2S,4S)-4-Hydroxy-2,3,4,5-tetrahydrodipicolinate + H2O (R10147, EC 4.3.3.7). Catalysed by 4-hydroxy-tetrahydrodipicolinate synthase: PYH37_000351, dapA (PYH37_003306), PYH37_004398.
Step 4: (2S,4S)-4-Hydroxy-2,3,4,5-tetrahydrodipicolinate <=> 2,3,4,5-Tetrahydrodipicolinate. 2,3,4,5-Tetrahydrodipicolinate + NAD+ + H2O <=> (2S,4S)-4-Hydroxy-2,3,4,5-tetrahydrodipicolinate + NADH + H+ (R04198, EC 1.17.1.8). Catalysed by 4-hydroxy-tetrahydrodipicolinate reductase: dapB (PYH37_002353). Alternatively: 2,3,4,5-Tetrahydrodipicolinate + NADP+ + H2O <=> (2S,4S)-4-Hydroxy-2,3,4,5-tetrahydrodipicolinate + NADPH + H+ (R04199, EC 1.17.1.8). Catalysed by 4-hydroxy-tetrahydrodipicolinate reductase: dapB.
Step 5: 2,3,4,5-Tetrahydrodipicolinate <=> N-Succinyl-2-L-amino-6-oxoheptanedioate. Succinyl-CoA + 2,3,4,5-Tetrahydrodipicolinate + H2O <=> CoA + N-Succinyl-2-L-amino-6-oxoheptanedioate (R04365, EC 2.3.1.117). Catalysed by 2,3,4,5-tetrahydropyridine-2,6-dicarboxylate N-succinyltransferase: dapD (PYH37_002641).
Step 6: N-Succinyl-2-L-amino-6-oxoheptanedioate <=> N-Succinyl-LL-2,6-diaminoheptanedioate. N-Succinyl-LL-2,6-diaminoheptanedioate + 2-Oxoglutarate <=> N-Succinyl-2-L-amino-6-oxoheptanedioate + L-Glutamate (R04475, EC 2.6.1.17). Catalysed by acetylornithine/N-succinyldiaminopimelate aminotransferase: PYH37_002723.
Step 7: N-Succinyl-LL-2,6-diaminoheptanedioate <=> LL-2,6-Diaminoheptanedioate. N-Succinyl-LL-2,6-diaminoheptanedioate + H2O <=> Succinate + LL-2,6-Diaminoheptanedioate (R02734, EC 3.5.1.18). Catalysed by succinyl-diaminopimelate desuccinylase: dapE (PYH37_002632).
Step 8: LL-2,6-Diaminoheptanedioate <=> meso-2,6-Diaminoheptanedioate (R02735, EC 5.1.1.7). Catalysed by diaminopimelate epimerase: dapF (PYH37_005696).
Step 9: meso-2,6-Diaminoheptanedioate <=> L-Lysine. meso-2,6-Diaminoheptanedioate <=> L-Lysine + CO2 (R00451, EC 4.1.1.20). Catalysed by diaminopimelate decarboxylase: lysA (PYH37_005148).

Leucine degradation, leucine => acetoacetate + acetyl-CoA (module M00036, complete in this genome)
Step 1: L-Leucine <=> 4-Methyl-2-oxopentanoate. L-Leucine + 2-Oxoglutarate <=> 4-Methyl-2-oxopentanoate + L-Glutamate (R01090, EC 2.6.1.42). Catalysed by branched-chain amino acid aminotransferase: PYH37_003200, PYH37_004806.
Step 2: 4-Methyl-2-oxopentanoate + Enzyme N6-(lipoyl)lysine => [Dihydrolipoyllysine-residue (2-methylpropanoyl)transferase] S-(3-methylbutanoyl)dihydrolipoyllysine. 4-Methyl-2-oxopentanoate + Thiamin diphosphate <=> 3-Methyl-1-hydroxybutyl-ThPP + CO2 (R07601, EC 1.2.4.4). Catalysed by 2-oxoisovalerate dehydrogenase E1 component subunit alpha: PYH37_005487; 2-oxoisovalerate dehydrogenase E1 component subunit beta: PYH37_005488. Then: 3-Methyl-1-hydroxybutyl-ThPP + Enzyme N6-(lipoyl)lysine <=> [Dihydrolipoyllysine-residue (2-methylpropanoyl)transferase] S-(3-methylbutanoyl)dihydrolipoyllysine + Thiamin diphosphate (R07602, EC 1.2.4.4). Catalysed by 2-oxoisovalerate dehydrogenase E1 component subunit alpha: PYH37_005487; 2-oxoisovalerate dehydrogenase E1 component subunit beta: PYH37_005488.
Step 3: [Dihydrolipoyllysine-residue (2-methylpropanoyl)transferase] S-(3-methylbutanoyl)dihydrolipoyllysine <=> 3-Methylbutanoyl-CoA + Enzyme N6-(dihydrolipoyl)lysine. 3-Methylbutanoyl-CoA + Enzyme N6-(dihydrolipoyl)lysine <=> CoA + [Dihydrolipoyllysine-residue (2-methylpropanoyl)transferase] S-(3-methylbutanoyl)dihydrolipoyllysine (R04097, EC 2.3.1.168). Catalysed by 2-oxoisovalerate dehydrogenase E2 component (dihydrolipoyl transacylase): PYH37_005489.
Step 4: Enzyme N6-(dihydrolipoyl)lysine <=> Enzyme N6-(lipoyl)lysine. Reaction R07618 (lpdA), as in step 6 of module M00009.
Step 5: From the product of step 3: 3-Methylbutanoyl-CoA <=> 3-Methylcrotonyl-CoA. 3-Methylbutanoyl-CoA + FAD <=> 3-Methylcrotonyl-CoA + FADH2 (R04095, EC 1.3.8.4, 1.3.8.7). Catalysed by acyl-CoA dehydrogenase: PYH37_004723; isovaleryl-CoA dehydrogenase: PYH37_001092.
Step 6: 3-Methylcrotonyl-CoA <=> 3-Methylglutaconyl-CoA. ATP + 3-Methylcrotonyl-CoA + HCO3- <=> ADP + Orthophosphate + 3-Methylglutaconyl-CoA (R04138, EC 6.4.1.4). Catalysed by 3-methylcrotonyl-CoA carboxylase alpha subunit: PYH37_001089; 3-methylcrotonyl-CoA carboxylase beta subunit: PYH37_001091.
Step 7: 3-Methylglutaconyl-CoA <=> (S)-3-Hydroxy-3-methylglutaryl-CoA. (S)-3-Hydroxy-3-methylglutaryl-CoA <=> 3-Methylglutaconyl-CoA + H2O (R02085, EC 4.2.1.18). Catalysed by methylglutaconyl-CoA hydratase: PYH37_001087.
Step 8: (S)-3-Hydroxy-3-methylglutaryl-CoA <=> Acetoacetate. (S)-3-Hydroxy-3-methylglutaryl-CoA <=> Acetyl-CoA + Acetoacetate (R01360, EC 4.1.3.4). Catalysed by hydroxymethylglutaryl-CoA lyase: PYH37_001088.

C5 isoprenoid biosynthesis, non-mevalonate pathway (module M00096, complete in this genome)
Step 1: D-Glyceraldehyde 3-phosphate + Pyruvate <=> 1-Deoxy-D-xylulose 5-phosphate. Pyruvate + D-Glyceraldehyde 3-phosphate <=> 1-Deoxy-D-xylulose 5-phosphate + CO2 (R05636, EC 2.2.1.7). Catalysed by 1-deoxy-D-xylulose-5-phosphate synthase: dxs (PYH37_003091).
Step 2: 1-Deoxy-D-xylulose 5-phosphate <=> 2-C-Methyl-D-erythritol 4-phosphate. 2-C-Methyl-D-erythritol 4-phosphate + NADP+ <=> 1-Deoxy-D-xylulose 5-phosphate + NADPH + H+ (R05688, EC 1.1.1.267). Catalysed by 1-deoxy-D-xylulose-5-phosphate reductoisomerase: dxr (PYH37_005540).
Step 3: 2-C-Methyl-D-erythritol 4-phosphate <=> 4-(Cytidine 5'-diphospho)-2-C-methyl-D-erythritol. 2-C-Methyl-D-erythritol 4-phosphate + CTP <=> 4-(Cytidine 5'-diphospho)-2-C-methyl-D-erythritol + Diphosphate (R05633, EC 2.7.7.60). Catalysed by 2-C-methyl-D-erythritol 4-phosphate cytidylyltransferase / 2-C-methyl-D-erythritol 2,4-cyclodiphosphate synthase: PYH37_003705.
Step 4: 4-(Cytidine 5'-diphospho)-2-C-methyl-D-erythritol <=> 2-Phospho-4-(cytidine 5'-diphospho)-2-C-methyl-D-erythritol. 4-(Cytidine 5'-diphospho)-2-C-methyl-D-erythritol + ATP <=> 2-Phospho-4-(cytidine 5'-diphospho)-2-C-methyl-D-erythritol + ADP (R05634, EC 2.7.1.148). Catalysed by 4-diphosphocytidyl-2-C-methyl-D-erythritol kinase: PYH37_003051.
Step 5: 2-Phospho-4-(cytidine 5'-diphospho)-2-C-methyl-D-erythritol <=> 2-C-Methyl-D-erythritol 2,4-cyclodiphosphate. 2-Phospho-4-(cytidine 5'-diphospho)-2-C-methyl-D-erythritol <=> 2-C-Methyl-D-erythritol 2,4-cyclodiphosphate + CMP (R05637, EC 4.6.1.12). Catalysed by 2-C-methyl-D-erythritol 4-phosphate cytidylyltransferase / 2-C-methyl-D-erythritol 2,4-cyclodiphosphate synthase: PYH37_003705.
Step 6: 2-C-Methyl-D-erythritol 2,4-cyclodiphosphate <=> 1-Hydroxy-2-methyl-2-butenyl 4-diphosphate. 2-C-Methyl-D-erythritol 2,4-cyclodiphosphate + 2 Reduced ferredoxin <=> 1-Hydroxy-2-methyl-2-butenyl 4-diphosphate + H2O + 2 Oxidized ferredoxin (R08689, EC 1.17.7.1). Catalysed by (E)-4-hydroxy-3-methylbut-2-enyl-diphosphate synthase: ispG (PYH37_005747). Alternatively: 1-Hydroxy-2-methyl-2-butenyl 4-diphosphate + H2O + Oxidized flavodoxin <=> 2-C-Methyl-D-erythritol 2,4-cyclodiphosphate + Reduced flavodoxin (R10859, EC 1.17.7.3). Catalysed by (E)-4-hydroxy-3-methylbut-2-enyl-diphosphate synthase: ispG.
Step 7: 1-Hydroxy-2-methyl-2-butenyl 4-diphosphate <=> Isopentenyl diphosphate. 1-Hydroxy-2-methyl-2-butenyl 4-diphosphate + 2 Reduced ferredoxin + 2 H+ <=> Isopentenyl diphosphate + 2 Oxidized ferredoxin + H2O (R05884, EC 1.17.7.4). Catalysed by 4-hydroxy-3-methylbut-2-en-1-yl diphosphate reductase: ispH (PYH37_003128).
Step 8: Isopentenyl diphosphate <=> Dimethylallyl diphosphate (R01123, EC 5.3.3.2). Catalysed by isopentenyl-diphosphate Delta-isomerase: fni (PYH37_005899).

Gluconeogenesis, oxaloacetate => fructose-6P (module M00003, complete in this genome)
Step 1: Oxaloacetate <=> Phosphoenolpyruvate. ATP + Oxaloacetate <=> ADP + Phosphoenolpyruvate + CO2 (R00341, EC 4.1.1.49). Catalysed by phosphoenolpyruvate carboxykinase (ATP): PYH37_002234.
Step 2: Phosphoenolpyruvate <=> 2-Phospho-D-glycerate. 2-Phospho-D-glycerate <=> Phosphoenolpyruvate + H2O (R00658, EC 4.2.1.11). Catalysed by enolase 1/2/3: eno (PYH37_003690).
Step 3: 2-Phospho-D-glycerate <=> 3-Phospho-D-glycerate (R01518, EC 5.4.2.11). Catalysed by 2,3-bisphosphoglycerate-dependent phosphoglycerate mutase: PYH37_002354.
Step 4: 3-Phospho-D-glycerate <=> 3-Phospho-D-glyceroyl phosphate. Reaction R01512 (PYH37_005321), as in step 2 of module M00165.
Step 5: 3-Phospho-D-glyceroyl phosphate <=> D-Glyceraldehyde 3-phosphate. Reaction R01061 (gap), as in step 3 of module M00165.
Step 6: D-Glyceraldehyde 3-phosphate <=> Glycerone phosphate. Reaction R01015 (tpiA), as in step 4 of module M00165.
Step 7: Glycerone phosphate + D-Glyceraldehyde 3-phosphate <=> D-Fructose 1,6-bisphosphate. Reaction R01068 (PYH37_005322, fba), as in step 5 of module M00165.
Step 8: D-Fructose 1,6-bisphosphate <=> D-Fructose 6-phosphate. Reaction R00762 (PYH37_001422), as in step 6 of module M00165.

PreQ1 biosynthesis, GTP => 7-Aminomethyl-7-deazaguanine (module M00988, complete in this genome)
Step 1: GTP <=> Formamidopyrimidine nucleoside triphosphate. Reaction R00428 (folE), as in step 1 of module M00126.
Step 2: Formamidopyrimidine nucleoside triphosphate <=> 2,5-Diaminopyrimidine nucleoside triphosphate. Reaction R05046 (folE), as in step 2 of module M00126.
Step 3: 2,5-Diaminopyrimidine nucleoside triphosphate <=> 2,5-Diamino-6-(5'-triphosphoryl-3',4'-trihydroxy-2'-oxopentyl)-amino-4-oxopyrimidine. Reaction R05048 (folE), as in step 3 of module M00126.
Step 4: 2,5-Diamino-6-(5'-triphosphoryl-3',4'-trihydroxy-2'-oxopentyl)-amino-4-oxopyrimidine <=> 7,8-Dihydroneopterin 3'-triphosphate. Reaction R04639 (folE), as in step 4 of module M00126.
Step 5: 7,8-Dihydroneopterin 3'-triphosphate <=> 6-Carboxy-5,6,7,8-tetrahydropterin. 7,8-Dihydroneopterin 3'-triphosphate + H2O <=> 6-Carboxy-5,6,7,8-tetrahydropterin + Acetaldehyde + Triphosphate (R09959, EC 4.1.2.50). Catalysed by 6-pyruvoyltetrahydropterin/6-carboxytetrahydropterin synthase: queD (PYH37_000875).
Step 6: 6-Carboxy-5,6,7,8-tetrahydropterin <=> 7-Carboxy-7-carbaguanine. 6-Carboxy-5,6,7,8-tetrahydropterin <=> 7-Carboxy-7-carbaguanine + Ammonia (R10002, EC 4.3.99.3). Catalysed by 7-carboxy-7-deazaguanine synthase: queE (PYH37_000874).
Step 7: 7-Carboxy-7-carbaguanine <=> 7-Cyano-7-carbaguanine. 2 ATP + Ammonia + 7-Carboxy-7-carbaguanine <=> 2 AMP + 2 Diphosphate + 7-Cyano-7-carbaguanine (R09978, EC 6.3.4.20). Catalysed by 7-cyano-7-deazaguanine synthase: queC (PYH37_000876).
Step 8: 7-Cyano-7-carbaguanine <=> 7-Aminomethyl-7-carbaguanine. 7-Aminomethyl-7-carbaguanine + 2 NADP+ <=> 7-Cyano-7-carbaguanine + 2 NADPH + 2 H+ (R07605, EC 1.7.1.13). Catalysed by 7-cyano-7-deazaguanine reductase: queF (PYH37_004863).

Shikimate pathway, phosphoenolpyruvate + erythrose-4P => chorismate (module M00022, complete in this genome)
Step 1: Phosphoenolpyruvate + D-Erythrose 4-phosphate <=> 2-Dehydro-3-deoxy-D-arabino-heptonate 7-phosphate. Phosphoenolpyruvate + D-Erythrose 4-phosphate + H2O <=> 2-Dehydro-3-deoxy-D-arabino-heptonate 7-phosphate + Orthophosphate (R01826, EC 2.5.1.54). Catalysed by 3-deoxy-7-phosphoheptulonate synthase: PYH37_004235.
Step 2: 2-Dehydro-3-deoxy-D-arabino-heptonate 7-phosphate <=> 3-Dehydroquinate. 2-Dehydro-3-deoxy-D-arabino-heptonate 7-phosphate <=> 3-Dehydroquinate + Orthophosphate (R03083, EC 4.2.3.4). Catalysed by 3-dehydroquinate synthase: aroB (PYH37_005178).
Step 3: 3-Dehydroquinate <=> 3-Dehydroshikimate. 3-Dehydroquinate <=> 3-Dehydroshikimate + H2O (R03084, EC 4.2.1.10). Catalysed by 3-dehydroquinate dehydratase II: aroQ (PYH37_003567).
Step 4: 3-Dehydroshikimate <=> Shikimate. Shikimate + NADP+ <=> 3-Dehydroshikimate + NADPH + H+ (R02413, EC 1.1.1.25). Catalysed by shikimate dehydrogenase: PYH37_005813.
Step 5: Shikimate <=> Shikimate 3-phosphate. ATP + Shikimate <=> ADP + Shikimate 3-phosphate (R02412, EC 2.7.1.71). Catalysed by shikimate kinase: PYH37_005179, PYH37_005976.
Step 6: Shikimate 3-phosphate <=> 5-O-(1-Carboxyvinyl)-3-phosphoshikimate. Phosphoenolpyruvate + Shikimate 3-phosphate <=> Orthophosphate + 5-O-(1-Carboxyvinyl)-3-phosphoshikimate (R03460, EC 2.5.1.19). Catalysed by 3-phosphoshikimate 1-carboxyvinyltransferase: aroA (PYH37_002436).
Step 7: 5-O-(1-Carboxyvinyl)-3-phosphoshikimate <=> Chorismate. 5-O-(1-Carboxyvinyl)-3-phosphoshikimate <=> Chorismate + Orthophosphate (R01714, EC 4.2.3.5). Catalysed by chorismate synthase: aroC (PYH37_003114).

Glyoxylate cycle (module M00012, complete in this genome)
Step 1: Acetyl-CoA + Oxaloacetate <=> Citrate. Reaction R00351 (gltA), as in step 1 of module M00009.
Step 2: Citrate <=> cis-Aconitate. Reaction R01325 (acnA), as in step 2 of module M00009.
Step 3: cis-Aconitate <=> Isocitrate. Reaction R01900 (acnA), as in step 2 of module M00009.
Step 4: Isocitrate <=> Glyoxylate. Isocitrate <=> Succinate + Glyoxylate (R00479, EC 4.1.3.1). Catalysed by isocitrate/methylisocitrate lyase: aceA (PYH37_002927).
Step 5: Acetyl-CoA + Glyoxylate <=> (S)-Malate. (S)-Malate + CoA <=> Acetyl-CoA + H2O + Glyoxylate (R00472, EC 2.3.3.9). Catalysed by malate synthase: PYH37_002251. Alternatively: L-Malyl-CoA <=> Acetyl-CoA + Glyoxylate (R00473, EC 4.1.3.24). Catalysed by malyl-CoA/(S)-citramalyl-CoA lyase: PYH37_000576. Then: L-Malyl-CoA + H2O <=> (S)-Malate + CoA (R10612). No gene is listed for this reaction.
Step 6: (S)-Malate <=> Oxaloacetate. Reaction R00342 (mdh), as in step 10 of module M00009.

UDP-MurNAc biosynthesis, Fru-6P => UDP-MurNAc (module M00995, complete in this genome)
Step 1: D-Fructose 6-phosphate <=> D-Glucosamine 6-phosphate. L-Glutamine + D-Fructose 6-phosphate <=> L-Glutamate + D-Glucosamine 6-phosphate (R00768, EC 2.6.1.16). Catalysed by glutamine---fructose-6-phosphate transaminase (isomerizing): PYH37_002389, glmS (PYH37_004004), glmS (PYH37_006218).
Step 2: D-Glucosamine 6-phosphate <=> alpha-D-Glucosamine 1-phosphate. alpha-D-Glucosamine 1-phosphate <=> D-Glucosamine 6-phosphate (R02060, EC 5.4.2.10). Catalysed by phosphoglucosamine mutase: glmM (PYH37_005286).
Step 3: alpha-D-Glucosamine 1-phosphate <=> N-Acetyl-alpha-D-glucosamine 1-phosphate. Acetyl-CoA + alpha-D-Glucosamine 1-phosphate <=> CoA + N-Acetyl-alpha-D-glucosamine 1-phosphate (R05332, EC 2.3.1.157). Catalysed by bifunctional UDP-N-acetylglucosamine pyrophosphorylase / glucosamine-1-phosphate N-acetyltransferase: glmU (PYH37_004003).
Step 4: N-Acetyl-alpha-D-glucosamine 1-phosphate <=> UDP-N-acetyl-alpha-D-glucosamine. UTP + N-Acetyl-alpha-D-glucosamine 1-phosphate <=> Diphosphate + UDP-N-acetyl-alpha-D-glucosamine (R00416, EC 2.7.7.23). Catalysed by bifunctional UDP-N-acetylglucosamine pyrophosphorylase / glucosamine-1-phosphate N-acetyltransferase: glmU.
Step 5: UDP-N-acetyl-alpha-D-glucosamine <=> UDP-N-acetyl-3-(1-carboxyvinyl)-D-glucosamine. Phosphoenolpyruvate + UDP-N-acetyl-alpha-D-glucosamine <=> UDP-N-acetyl-3-(1-carboxyvinyl)-D-glucosamine + Orthophosphate (R00660, EC 2.5.1.7). Catalysed by UDP-N-acetylglucosamine 1-carboxyvinyltransferase: murA (PYH37_002805).
Step 6: UDP-N-acetyl-3-(1-carboxyvinyl)-D-glucosamine <=> UDP-N-acetylmuramate. UDP-N-acetylmuramate + NAD+ <=> UDP-N-acetyl-3-(1-carboxyvinyl)-D-glucosamine + NADH + H+ (R03191, EC 1.3.1.98). Catalysed by UDP-N-acetylmuramate dehydrogenase: murB (PYH37_004643). Alternatively: UDP-N-acetylmuramate + NADP+ <=> UDP-N-acetyl-3-(1-carboxyvinyl)-D-glucosamine + NADPH + H+ (R03192, EC 1.3.1.98). Catalysed by UDP-N-acetylmuramate dehydrogenase: murB.

Tryptophan biosynthesis, chorismate => tryptophan (module M00023, complete in this genome)
Step 1: Chorismate <=> Anthranilate. Chorismate + Ammonia <=> Anthranilate + Pyruvate + H2O (R00985, EC 4.1.3.27). Catalysed by anthranilate synthase: PYH37_004865. Alternatively: Chorismate + L-Glutamine <=> Anthranilate + Pyruvate + L-Glutamate (R00986, EC 4.1.3.27). Catalysed by anthranilate synthase: PYH37_004865.
Step 2: Anthranilate <=> N-(5-Phospho-D-ribosyl)anthranilate. N-(5-Phospho-D-ribosyl)anthranilate + Diphosphate <=> Anthranilate + 5-Phospho-alpha-D-ribose 1-diphosphate (R01073, EC 2.4.2.18). Catalysed by anthranilate phosphoribosyltransferase: trpD (PYH37_004000).
Step 3: N-(5-Phospho-D-ribosyl)anthranilate <=> 1-(2-Carboxyphenylamino)-1-deoxy-D-ribulose 5-phosphate (R03509, EC 5.3.1.24). Catalysed by phosphoribosylanthranilate isomerase: PYH37_002217.
Step 4: 1-(2-Carboxyphenylamino)-1-deoxy-D-ribulose 5-phosphate <=> Indoleglycerol phosphate. 1-(2-Carboxyphenylamino)-1-deoxy-D-ribulose 5-phosphate <=> Indoleglycerol phosphate + CO2 + H2O (R03508, EC 4.1.1.48). Catalysed by indole-3-glycerol phosphate synthase: trpC (PYH37_003999).
Step 5: Indoleglycerol phosphate <=> L-Tryptophan. L-Serine + Indoleglycerol phosphate <=> L-Tryptophan + D-Glyceraldehyde 3-phosphate + H2O (R02722, EC 4.2.1.20). Catalysed by tryptophan synthase alpha chain: trpA (PYH37_002219); tryptophan synthase beta chain: trpB (PYH37_002218).

Ornithine biosynthesis, glutamate => ornithine (module M00028, complete in this genome)
Step 1: L-Glutamate <=> N-Acetyl-L-glutamate. Acetyl-CoA + L-Glutamate <=> CoA + N-Acetyl-L-glutamate (R00259, EC 2.3.1.1). Catalysed by glutamate N-acetyltransferase / amino-acid N-acetyltransferase: argJ (PYH37_005125).
Step 2: N-Acetyl-L-glutamate <=> N-Acetyl-L-glutamate 5-phosphate. ATP + N-Acetyl-L-glutamate <=> ADP + N-Acetyl-L-glutamate 5-phosphate (R02649, EC 2.7.2.8). Catalysed by acetylglutamate kinase: argB (PYH37_002647).
Step 3: N-Acetyl-L-glutamate 5-phosphate <=> N-Acetyl-L-glutamate 5-semialdehyde. N-Acetyl-L-glutamate 5-semialdehyde + Orthophosphate + NADP+ <=> N-Acetyl-L-glutamate 5-phosphate + NADPH + H+ (R03443, EC 1.2.1.38). Catalysed by N-acetyl-gamma-glutamyl-phosphate reductase: argC (PYH37_003477).
Step 4: N-Acetyl-L-glutamate 5-semialdehyde <=> N-Acetylornithine. N-Acetylornithine + 2-Oxoglutarate <=> N-Acetyl-L-glutamate 5-semialdehyde + L-Glutamate (R02283, EC 2.6.1.11). Catalysed by acetylornithine/N-succinyldiaminopimelate aminotransferase: PYH37_002723.
Step 5: N-Acetylornithine <=> L-Ornithine. N-Acetylornithine + H2O <=> Acetate + L-Ornithine (R00669, EC 3.5.1.16). Catalysed by acetylornithine deacetylase: argE (PYH37_003920). Alternatively: N-Acetylornithine + L-Glutamate <=> L-Ornithine + N-Acetyl-L-glutamate (R02282, EC 2.3.1.35). Catalysed by glutamate N-acetyltransferase / amino-acid N-acetyltransferase: argJ.

Pyrimidine degradation, uracil => beta-alanine, thymine => 3-aminoisobutanoate (module M00046, complete in this genome)
Step 1: Uracil <=> 5,6-Dihydrouracil. 5,6-Dihydrouracil + NAD+ <=> Uracil + NADH + H+ (R00977, EC 1.3.1.1). Catalysed by dihydropyrimidine dehydrogenase (NAD+) subunit PreT: PYH37_005016; dihydropyrimidine dehydrogenase (NAD+) subunit PreA: preA (PYH37_005017).
Step 2: 5,6-Dihydrouracil <=> 3-Ureidopropionate. 5,6-Dihydrouracil + H2O <=> 3-Ureidopropionate (R02269, EC 3.5.2.2). Catalysed by dihydropyrimidinase: hydA (PYH37_005023).
Step 3: 3-Ureidopropionate <=> beta-Alanine. 3-Ureidopropionate + H2O <=> beta-Alanine + CO2 + Ammonia (R00905, EC 3.5.1.6). Catalysed by beta-ureidopropionase / N-carbamoyl-L-amino-acid hydrolase: PYH37_004716, PYH37_005022.
Step 4: New starting compound: Thymine <=> (R)-5,6-Dihydrothymine. (R)-5,6-Dihydrothymine + NAD+ <=> Thymine + NADH + H+ (R11026, EC 1.3.1.1). Catalysed by dihydropyrimidine dehydrogenase (NAD+) subunit PreT: PYH37_005016; dihydropyrimidine dehydrogenase (NAD+) subunit PreA: preA.
Step 5: (R)-5,6-Dihydrothymine <=> (R)-3-Ureidoisobutyrate. (R)-5,6-Dihydrothymine + H2O <=> (R)-3-Ureidoisobutyrate (R03055, EC 3.5.2.2). Catalysed by dihydropyrimidinase: hydA.
Step 6: (R)-3-Ureidoisobutyrate <=> (R)-3-Amino-2-methylpropanoate. (R)-3-Ureidoisobutyrate + H2O <=> (R)-3-Amino-2-methylpropanoate + CO2 + Ammonia (R04666, EC 3.5.1.6). Catalysed by beta-ureidopropionase / N-carbamoyl-L-amino-acid hydrolase: PYH37_004716, PYH37_005022.

Threonine biosynthesis, aspartate => homoserine => threonine (module M00018, complete in this genome)
Step 1: L-Aspartate <=> 4-Phospho-L-aspartate. Reaction R00480 (PYH37_005110), as in step 1 of module M00016.
Step 2: 4-Phospho-L-aspartate <=> L-Aspartate 4-semialdehyde. Reaction R02291 (PYH37_005785, PYH37_006264), as in step 2 of module M00016.
Step 3: L-Aspartate 4-semialdehyde <=> L-Homoserine. L-Homoserine + NAD+ <=> L-Aspartate 4-semialdehyde + NADH + H+ (R01773, EC 1.1.1.3). Catalysed by homoserine dehydrogenase: PYH37_003931. Alternatively: L-Homoserine + NADP+ <=> L-Aspartate 4-semialdehyde + NADPH + H+ (R01775, EC 1.1.1.3). Catalysed by homoserine dehydrogenase: PYH37_003931.
Step 4: L-Homoserine <=> O-Phospho-L-homoserine. ATP + L-Homoserine <=> ADP + O-Phospho-L-homoserine (R01771, EC 2.7.1.39). Catalysed by homoserine kinase type II: PYH37_003129.
Step 5: O-Phospho-L-homoserine <=> L-Threonine. O-Phospho-L-homoserine + H2O <=> L-Threonine + Orthophosphate (R01466, EC 4.2.3.1). Catalysed by threonine synthase: thrC (PYH37_003138).

Trehalose biosynthesis, D-glucose-1P => trehalose (module M00565, complete in this genome)
Step 1: D-Glucose 1-phosphate <=> ADP-glucose. ATP + D-Glucose 1-phosphate <=> Diphosphate + ADP-glucose (R00948, EC 2.7.7.27). Catalysed by glucose-1-phosphate adenylyltransferase: glgC (PYH37_005395).
Step 2: ADP-glucose <=> Amylose. ADP-glucose + Amylose <=> ADP + Amylose (R02421, EC 2.4.1.21). Catalysed by starch synthase: glgA (PYH37_001175), glgA (PYH37_005396).
Step 3: Amylose <=> Starch (R02110, EC 2.4.1.18). Catalysed by 1,4-alpha-glucan branching enzyme: glgB (PYH37_005394).
Step 4: Starch <=> Maltodextrin. Starch + n H2O <=> (n+1) Maltodextrin (R11261, EC 3.2.1.68). Catalysed by isoamylase: glgX (PYH37_001158).
Step 5: Maltodextrin <=> 1-alpha-D-[(1->4)-alpha-D-Glucosyl](n-1)-alpha-D-glucopyranoside (R01824, EC 5.4.99.15). Catalysed by (1->4)-alpha-D-glucan 1-alpha-D-glucosylmutase: PYH37_001249.
Step 6: 1-alpha-D-[(1->4)-alpha-D-Glucosyl](n-1)-alpha-D-glucopyranoside <=> alpha,alpha-Trehalose. 1-alpha-D-[(1->4)-alpha-D-Glucosyl](n-1)-alpha-D-glucopyranoside + H2O <=> alpha,alpha-Trehalose + Maltodextrin (R11256, EC 3.2.1.141). Catalysed by maltooligosyltrehalose trehalohydrolase: treZ (PYH37_001159).

Betaine degradation, bacteria, betaine => pyruvate (module M00975, complete in this genome)
Step 1: Betaine <=> N,N-Dimethylglycine. Betaine + NADH + H+ + Oxygen <=> N,N-Dimethylglycine + NAD+ + Formaldehyde + H2O (R13016, EC 1.14.13.251). Catalysed by glycine betaine monooxygenase A: PYH37_003081; glycine betaine monooxygenase B: PYH37_003082.
Step 2: N,N-Dimethylglycine <=> Sarcosine. N,N-Dimethylglycine + Tetrahydrofolate + Electron-transferring flavoprotein <=> Sarcosine + 5,10-Methylenetetrahydrofolate + Reduced electron-transferring flavoprotein (R01565, EC 1.5.8.4). Catalysed by dimethylglycine dehydrogenase: PYH37_004747.
Step 3: Sarcosine <=> Glycine. Sarcosine + H2O + Oxygen <=> Glycine + Formaldehyde + Hydrogen peroxide (R00610, EC 1.5.3.1). Catalysed by sarcosine oxidase, subunit alpha: PYH37_005403; sarcosine oxidase, subunit beta: PYH37_005405; sarcosine oxidase, subunit delta: PYH37_005404; sarcosine oxidase, subunit gamma: PYH37_005402. Alternatively: Sarcosine + Tetrahydrofolate + Oxygen <=> Glycine + 5,10-Methylenetetrahydrofolate + Hydrogen peroxide (R12967, EC 1.5.3.24). Catalysed by sarcosine oxidase, subunit alpha: PYH37_005403; sarcosine oxidase, subunit beta: PYH37_005405; sarcosine oxidase, subunit delta: PYH37_005404; sarcosine oxidase, subunit gamma: PYH37_005402.
Step 4: Glycine <=> L-Serine. 5,10-Methylenetetrahydrofolate + Glycine + H2O <=> Tetrahydrofolate + L-Serine (R00945, EC 2.1.2.1). Catalysed by glycine hydroxymethyltransferase: PYH37_003445.
Step 5: L-Serine <=> Pyruvate. L-Serine <=> Pyruvate + Ammonia (R00220, EC 4.3.1.17, 4.3.1.19). Catalysed by L-serine dehydratase: PYH37_003655; threonine dehydratase: eutB (PYH37_000812), PYH37_001227, PYH37_001969, ilvA (PYH37_004026).

Adenine ribonucleotide degradation, AMP => Urate (module M00958, complete in this genome)
Step 1: AMP <=> IMP. Reaction R00181. No gene is listed for this step.
Step 2: IMP <=> Inosine. IMP + H2O <=> Inosine + Orthophosphate (R01126, EC 3.1.3.5). Catalysed by 5'/3'-nucleotidase: surE (PYH37_003782); 5'-nucleotidase / UDP-sugar diphosphatase: PYH37_005360.
Step 3: From the substrate of step 1: AMP <=> Adenosine. AMP + H2O <=> Adenosine + Orthophosphate (R00183, EC 3.1.3.5). Catalysed by 5'/3'-nucleotidase: surE; 5'-nucleotidase / UDP-sugar diphosphatase: PYH37_005360.
Step 4: Adenosine <=> Inosine. Adenosine + H2O <=> Inosine + Ammonia (R01560, EC 3.5.4.4). Catalysed by adenosine deaminase: PYH37_002326; purine-nucleoside/S-methyl-5'-thioadenosine phosphorylase / adenosine deaminase: pgeF (PYH37_004818).
Step 5: Inosine <=> Hypoxanthine. Inosine + Orthophosphate <=> Hypoxanthine + alpha-D-Ribose 1-phosphate (R01863, EC 2.4.2.1). Catalysed by purine-nucleoside phosphorylase: PYH37_002321; purine-nucleoside/S-methyl-5'-thioadenosine phosphorylase / adenosine deaminase: pgeF.
Step 6: Hypoxanthine <=> Xanthine. Hypoxanthine + NAD+ + H2O <=> Xanthine + NADH + H+ (R01768, EC 1.17.1.4). Catalysed by xanthine dehydrogenase YagR molybdenum-binding subunit: PYH37_000163, PYH37_005097; xanthine dehydrogenase YagS FAD-binding subunit: PYH37_000164, PYH37_005096; xanthine dehydrogenase small subunit: xdhA (PYH37_000946), xdhA (PYH37_004896); xanthine dehydrogenase large subunit: xdhB (PYH37_000945), xdhB (PYH37_004897); xanthine dehydrogenase YagT iron-sulfur-binding subunit: PYH37_000165, paoA (PYH37_005095).
Step 7: Xanthine <=> Urate. Xanthine + NAD+ + H2O <=> Urate + NADH + H+ (R02103, EC 1.17.1.4). Catalysed by xanthine dehydrogenase YagR molybdenum-binding subunit: PYH37_000163, PYH37_005097; xanthine dehydrogenase YagS FAD-binding subunit: PYH37_000164, PYH37_005096; xanthine dehydrogenase small subunit: xdhA; xanthine dehydrogenase large subunit: xdhB; xanthine dehydrogenase YagT iron-sulfur-binding subunit: PYH37_000165, paoA.

Guanine ribonucleotide biosynthesis, IMP => GDP,GTP (module M00050, complete in this genome)
Step 1: IMP <=> Xanthosine 5'-phosphate. IMP + NAD+ + H2O <=> Xanthosine 5'-phosphate + NADH + H+ (R01130, EC 1.1.1.205). Catalysed by IMP dehydrogenase: guaB (PYH37_002978).
